One subsystem of biomass (sysbiolux/ISB705MetabolicNetworkModeling), a genome-scale metabolic model of Homo sapiens: 10 reactions and 2 genes.

- Apocarboxlase (No Lys Residue) + L-Lysine → Hydrogen Ion + Water + Apoc-Lysine in the mitochondrion. "Apocarboxylase Formation, Mitochondrial", no gene assigned.
- Apoc-Lysine + Biotinyl-5'-AMP → Hydrogen Ion + Adenosine monophosphate + Holocarboxylase (Biotin Covalent Bound To Lys Residue Of Apoc) in the mitochondrion. "Holocarboxylase Synthestase (Biotin Protein Ligase), Mitochondrial", encoded by HLCS.
- Water + Holocarboxylase (Biotin Covalent Bound To Lys Residue Of Apoc) → Apocarboxlase (No Lys Residue) + Biocytin in the mitochondrion. "Proteolysis of ApoC-Lys-Biotin, Mitochondrial", no gene assigned.
- Water + Biocytin → L-Lysine + Biotin in the mitochondrion. "Biotinidase (Biotin), Mitochondrial" (EC 3.5.1.12), encoded by BTD.
- Hydrogen Ion + Adenosine triphosphate + Biotin → Pyrophosphate + Biotinyl-5'-AMP in the mitochondrion. "Biotin-[Acetyl Coenzyme A-Carboxylase] Ligase, Mitochondrial" (EC 6.2.1.11, 6.3.4.10, 6.3.4.11, 6.3.4.15, 6.3.4.9), encoded by HLCS.
- L-Lysine + Apocarboxlase (No Lys Residue) → Hydrogen Ion + Water + Apoc-Lysine in the cytosol. Apocarboxylase Formation, no gene assigned.
- Apoc-Lysine + Biotinyl-5'-AMP → Hydrogen Ion + Adenosine monophosphate + Holocarboxylase (Biotin Covalent Bound To Lys Residue Of Apoc) in the cytosol. Holocarboxylase Synthestase (Biotin Protein Ligase), encoded by HLCS.
- Water + Holocarboxylase (Biotin Covalent Bound To Lys Residue Of Apoc) → Apocarboxlase (No Lys Residue) + Biocytin in the cytosol. Proteolysis of ApoC-Lys-Biotin, no gene assigned.
- Water + Biocytin → L-Lysine + Biotin in the cytosol. Biotinidase (Biotin) (EC 3.5.1.12), encoded by BTD.
- Hydrogen Ion + Adenosine triphosphate + Biotin → Pyrophosphate + Biotinyl-5'-AMP in the cytosol. Biotin-[Acetyl Coenzyme A-Carboxylase] Ligase (EC 6.2.1.11, 6.3.4.10, 6.3.4.11, 6.3.4.15, 6.3.4.9), encoded by HLCS.

Genes: HLCS, BTD

Subsystem: Biotin metabolism